Tryptophan metabolism in Nakamurella multipartita (strain ATCC 700099 / DSM 44233 / JCM 9543 / Y-104)
Subsystem of Path2Models BMID000000140506, a genome-scale metabolic model of Nakamurella multipartita (strain ATCC 700099 / DSM 44233 / JCM 9543 / Y-104). It holds 22 reactions and 33 genes.
The model assigns no subsystems; reactions are grouped by the KEGG pathway of their KEGG reaction, so a group may be only a fragment of its pathway. Arrows are two-way because the pipeline did not curate directions.

- H2O + crotonoyl-CoA(4-) <-> (S)-3-hydroxybutanoyl-CoA(4-) in the intracellular. (S)-3-Hydroxybutanoyl-CoA hydro-lyase (EC 4.2.1.-, 4.2.1.116, 4.2.1.17, 4.2.1.55), encoded by Namu_0803 or MetaCyc_GHQL_818_MONOMER or MetaCyc_GHQL_888_MONOMER or MetaCyc_GHQL_894_MONOMER or MetaCyc_GHQL_2180_MONOMER or MetaCyc_GHQL_2321_MONOMER or MetaCyc_GHQL_2515_MONOMER or MetaCyc_GHQL_4912_MONOMER.
- H(+) + NADH(2-) + acetoacetyl-CoA(4-) <-> (S)-3-hydroxybutanoyl-CoA(4-) + NAD(+) in the intracellular. (S)-3-Hydroxybutanoyl-CoA:NAD+ oxidoreductase (EC 1.1.1.157, 1.1.1.211, 1.1.1.35), encoded by Namu_0872 or Namu_2482.
- H2O + indole-3-acetaldehyde + NAD(+) <-> 2 H(+) + NADH(2-) + indole-3-acetate in the intracellular. Indole-3-acetaldehyde:NAD+ oxidoreductase (EC 1.2.1.3), encoded by Namu_1779 or MetaCyc_GHQL_1802_MONOMER.
- H2O + indole-3-acetamide <-> NH4(+) + indole-3-acetate in the intracellular. Indole-3-acetamide amidohydrolase (EC 3.5.1.4), encoded by Namu_4870 or MetaCyc_GHQL_19_MONOMER or MetaCyc_GHQL_4908_MONOMER or MetaCyc_GHQL_1478_MONOMER.
- H(+) + H2O + 2-Aminomuconate <-> H(+) + NH4(+) + (3E)-2-oxohex-3-enedioate in the intracellular. 2-aminomuconate aminohydrolase (EC 3.5.99.5), no gene assigned.
- H(+) + H2O + dioxygen + tryptaminium <-> H(+) + NH4(+) + hydrogen peroxide + indole-3-acetaldehyde in the intracellular. Tryptamine:oxygen oxidoreductase(deaminating) (EC 1.4.3.21, 1.4.3.22, 1.4.3.4), encoded by MetaCyc_GHQL_5002_MONOMER.
- H(+) + 3-(indol-3-yl)pyruvate <-> CO(2) + indole-3-acetaldehyde in the intracellular. 3-(indol-3-yl)pyruvate carboxy-lyase [(2-indol-3-yl)acetaldehyde-forming] (EC 4.1.1.43, 4.1.1.74), encoded by Namu_4795.
- CO(2) + crotonoyl-CoA(4-) + a reduced electron-transfer flavoprotein <-> Electron-transferring flavoprotein + glutaryl-CoA(5-) in the intracellular. Glutaryl-CoA:(acceptor) 2,3-oxidoreductase (decarboxylating) (EC 1.3.8.6, 1.3.99.7), encoded by Namu_0031 or Namu_0871 or Namu_0874.
- 2 H(+) + cis,cis-2-amino-3-(3-oxoprop-1-enyl)but-2-enedioate <-> CO(2) + 2-aminomuconic 6-semialdehyde in the intracellular. 2-Amino-3-carboxymuconate semialdehyde carboxy-lyase (EC 4.1.1.45), encoded by Namu_4102 or MetaCyc_GHQL_4133_MONOMER or MetaCyc_GHQL_4939_MONOMER.
- H2O + 2-aminomuconic 6-semialdehyde + NAD(+) <-> 2 H(+) + NADH(2-) + 2-Aminomuconate in the intracellular. 2-Aminomuconate semialdehyde:NAD+ 6-oxidoreductase (EC 1.2.1.32), encoded by MetaCyc_GHQL_568_MONOMER.
- 2 H(+) + NADH(2-) + (5-hydroxyindol-3-yl)acetate <-> (5-hydroxyindol-3-yl)acetaldehyde + H2O + NAD(+) in the intracellular. 5-Hydroxyindoleacetaldehyde:NAD+ oxidoreductase (EC 1.2.1.3), encoded by Namu_1779 or MetaCyc_GHQL_1802_MONOMER.
- H(+) + (5-hydroxyindol-3-yl)acetate + hydrogen peroxide <-> (5-hydroxyindol-3-yl)acetaldehyde + H2O + dioxygen in the intracellular. 5-hydroxyindoleacetaldehyde:oxygen oxidoreductase (EC 1.2.3.1), encoded by Namu_1779.
- H(+) + H2O + serotonin + dioxygen <-> H(+) + (5-hydroxyindol-3-yl)acetaldehyde + NH4(+) + hydrogen peroxide in the intracellular. 5-Hydroxytryptamine:oxygen oxidoreductase(deaminating)(flavin-containing) (EC 1.4.3.21, 1.4.3.22, 1.4.3.4), encoded by MetaCyc_GHQL_5002_MONOMER.
- 2 H(+) + 2 hydrogen peroxide + 2 superoxide + Cinnavalininate <-> 2 3-hydroxyanthranilate + 4 dioxygen in the intracellular. R02670 (EC 1.11.1.21, 1.11.1.6), encoded by Namu_1629 or Namu_3813.
- H2O + 3-hydroxy-L-kynurenine zwitterion <-> H(+) + L-alanine zwitterion + 3-hydroxyanthranilate in the intracellular. 3-Hydroxy-L-kynurenine hydrolase (EC 3.7.1.3), encoded by Namu_0589.
- H(+) + cis,cis-2-amino-3-(3-oxoprop-1-enyl)but-2-enedioate <-> 3-hydroxyanthranilate + dioxygen in the intracellular. 3-Hydroxyanthranilate:oxygen 3,4-oxidoreductase (decyclizing) (EC 1.13.11.6), no gene assigned.
- H2O + an oxidized flavoprotein + 6-hydroxymelatonin <-> melatonin + a reduced flavoprotein + dioxygen in the intracellular. substrate,reduced-flaboprotein:oxygen oxidoreductase (RH-hydroxylating or -epoxidizing) (EC 1.14.14.1), encoded by Namu_2612 or Namu_5109.
- dioxygen + L-tryptophan zwitterion <-> N-formyl-L-kynurenine zwitterion in the intracellular. L-tryptophan:oxygen 2,3-oxidoreductase (decyclizing) (EC 1.13.11.11, 1.13.11.52), encoded by Namu_0590.
- H(+) + N-formylanthranilate + L-alanine zwitterion <-> N-formyl-L-kynurenine zwitterion + H2O in the intracellular. Formylkynurenine hydrolase (EC 3.7.1.3), encoded by Namu_0589.
- H2O + L-kynurenine zwitterion <-> H(+) + anthranilate + L-alanine zwitterion in the intracellular. L-Kynurenine hydrolase (EC 3.7.1.3), encoded by Namu_0589.
- CoA + acetoacetyl-CoA(4-) <-> 2 acetyl-CoA(4-) in the intracellular. Acetyl-CoA:acetyl-CoA C-acetyltransferase (EC 2.3.1.16, 2.3.1.9), encoded by Namu_2198 or Namu_4654.
- H2O + quinolinate(2-) <-> cis,cis-2-amino-3-(3-oxoprop-1-enyl)but-2-enedioate in the intracellular. R04293, no gene assigned.

Genes: Namu_0803, MetaCyc_GHQL_818_MONOMER, MetaCyc_GHQL_888_MONOMER, MetaCyc_GHQL_894_MONOMER, MetaCyc_GHQL_2180_MONOMER, MetaCyc_GHQL_2321_MONOMER, MetaCyc_GHQL_2515_MONOMER, MetaCyc_GHQL_4912_MONOMER, Namu_2198, Namu_4654, Namu_0031, Namu_0871, Namu_0874, Namu_1629, Namu_3813, Namu_4795, Namu_2612, Namu_5109, Namu_4102, MetaCyc_GHQL_4133_MONOMER, MetaCyc_GHQL_4939_MONOMER, Namu_0589, Namu_0590, Namu_1779, MetaCyc_GHQL_1802_MONOMER, Namu_4870, MetaCyc_GHQL_19_MONOMER, MetaCyc_GHQL_4908_MONOMER, MetaCyc_GHQL_1478_MONOMER, Namu_0872, Namu_2482, MetaCyc_GHQL_568_MONOMER, MetaCyc_GHQL_5002_MONOMER